Tyrosine metabolism - Acetobacter pasteurianus IFO 3283-03
KEGG pathway apf00350
Organism: Acetobacter pasteurianus IFO 3283-03 (Prokaryotes > Bacteria > Alphaproteobacteria > Acetobacter)
The steps and any description are KEGG's general ones. This genome's genes are matched to them by orthology.
Class: Metabolism > Amino acid metabolism

[Reactions]
- L-Tyrosine <=> 3-(4-Hydroxyphenyl)pyruvate. L-Tyrosine + 2-Oxoglutarate <=> 3-(4-Hydroxyphenyl)pyruvate + L-Glutamate (R00734, EC 2.6.1.1, 2.6.1.9). Catalysed by aspartate aminotransferase: APA03_19530, APA03_19540, APA03_20750; histidinol-phosphate aminotransferase: APA03_23090.
- 3,4-Dihydroxy-L-phenylalanine => Dopamine. 3,4-Dihydroxy-L-phenylalanine <=> Dopamine + CO2 (R02080, EC 4.1.1.28). Catalysed by aromatic-L-amino-acid/L-tryptophan decarboxylase: APA03_11090.
- 3,4-Dihydroxyphenylacetaldehyde => 3,4-Dihydroxyphenylacetate. 3,4-Dihydroxyphenylacetaldehyde + NAD+ + H2O <=> 3,4-Dihydroxyphenylacetate + NADH + H+ (R03300, EC 1.2.1.39). Catalysed by phenylacetaldehyde dehydrogenase: APA03_22090.
- L-Tyrosine => Tyramine. L-Tyrosine <=> Tyramine + CO2 (R00736, EC 4.1.1.28). Catalysed by aromatic-L-amino-acid/L-tryptophan decarboxylase: APA03_11090.
- 4-Hydroxyphenylacetaldehyde <=> 4-Hydroxyphenylacetate. 4-Hydroxyphenylacetaldehyde + NAD+ + H2O <=> 4-Hydroxyphenylacetate + NADH + H+ (R02695, EC 1.2.1.39). Catalysed by phenylacetaldehyde dehydrogenase: APA03_22090.
- 2,4-Dihydroxyhept-2-enedioate => Succinate semialdehyde. Succinate semialdehyde + Pyruvate <=> 2,4-Dihydroxyhept-2-enedioate (R01647, EC 4.1.2.52). Catalysed by 4-hydroxy-2-oxoheptanedioate aldolase: APA03_13850.
- Succinate semialdehyde => Succinate. Succinate semialdehyde + NAD+ + H2O <=> Succinate + NADH + H+ (R00713, EC 1.2.1.16). Catalysed by succinate-semialdehyde dehydrogenase / glutarate-semialdehyde dehydrogenase: APA03_00240, APA03_13150, APA03_20540, APA03_22400, APA03_40440.
- Succinate semialdehyde => Succinate. Succinate semialdehyde + NADP+ + H2O <=> Succinate + NADPH + H+ (R00714, EC 1.2.1.16, 1.2.1.79). Catalysed by succinate-semialdehyde dehydrogenase / glutarate-semialdehyde dehydrogenase: APA03_00240, APA03_13150, APA03_20540, APA03_22400, APA03_40440.
- 3,4-Dihydroxyphenylethyleneglycol <=> 3,4-Dihydroxymandelaldehyde. 3,4-Dihydroxyphenylethyleneglycol + NAD+ <=> 3,4-Dihydroxymandelaldehyde + NADH + H+ (R04880, EC 1.1.1.1). Catalysed by S-(hydroxymethyl)glutathione dehydrogenase / alcohol dehydrogenase: APA03_12700; alcohol dehydrogenase, propanol-preferring: APA03_00250, APA03_08590.
